One subsystem of SRR9220403.asm1 (Gibbons-Lab/2021_microbiome_course_data), a genome-scale metabolic model of an organism or community that the file does not name: 7 reactions and 6 genes.
The model file names no subsystems; reactions are grouped by the subsystem or pathway that their identifiers have in BiGG, VMH, KEGG or MetaCyc, so a group may be only a fragment of its pathway.

- Adenosyl-cobyric acid + D-1-Aminopropan-2-ol O-phosphate + ATP → Adenosyl cobinamide phosphate + ADP + H+ + Phosphate in the cytosol. Adenosylcobinamide-phosphate synthase (EC 6.3.1.10), encoded by k141_435_33 or k141_575_70.
- 4-Amino-5-hydroxymethyl-2-methylpyrimidine + CTP → 4-Amino-2-methyl-5-phosphomethylpyrimidine + CDP + H+ in the cytosol. Hydroxymethylpyrimidine kinase (CTP), encoded by k141_719_6.
- 4-Amino-5-hydroxymethyl-2-methylpyrimidine + UTP → 4-Amino-2-methyl-5-phosphomethylpyrimidine + H+ + UDP in the cytosol. Hydroxymethylpyrimidine kinase (UTP), encoded by k141_719_6.
- 4-Amino-5-hydroxymethyl-2-methylpyrimidine + GTP → 4-Amino-2-methyl-5-phosphomethylpyrimidine + GDP + H+ in the cytosol. Hydroxymethylpyrimidine kinase (GTP), encoded by k141_719_6.
- FADH2 + H+ + 5,10-Methylenetetrahydrofolate → 5-Methyltetrahydrofolate + FAD in the cytosol. 5,10-methylenetetrahydrofolate reductase (FADH2) (EC 1.7.99.5), encoded by k141_170_10.
- D-4'-Phosphopantothenate + CTP + L-Cysteine → N-((R)-4-Phosphopantothenoyl)-L-cysteine + CDP + H+ + Phosphate in the cytosol. Phosphopantothenate-cysteine ligase (EC 6.3.2.5), encoded by k141_875_27.
- 3 Menaquinone 8 + Protoporphyrinogen IX → 3 Menaquinol 8 + Protoporphyrin in the cytosol. Protoporphyrinogen oxidase (anaerobic, menaquinone), encoded by k141_209_95.

Subsystem: Vitamins and Cofactor Biosynthesis